One subsystem of Generic genome-scale metabolic model of Homo sapiens (QuantitativeBiology/ai-hackathon-humangem), a genome-scale metabolic model of Homo sapiens: 10 reactions and 7 genes.

1. Lecithin Retinol Acyltransferase, EC 2.3.1.135
   PC-LD pool + retinol → 2-lysolecithin pool + retinyl-ester  (cytosol)
   Genes: LRAT
   Evidence: PMID 14596594, 1503811, 15474300

2. Lecithin Retinol Acyltransferase (11-Cis), EC 1.14.14.1
   11-cis-retinol + PC-LD pool → 2-lysolecithin pool + retinyl-ester  (cytosol)
   Evidence: PMID 1503811

3. Lecithin Retinol Acyltransferase (9-Cis), EC 5.4.99.7
   9-cis-retinol + PC-LD pool → 2-lysolecithin pool + fatty acid 9-cis-retinol  (cytosol)
   Evidence: PMID 1503811

4. Retinol Dehydrogenase (9-Cis, NADPH), EC 1.1.1.105
   9-cis-retinol + NADP+ → 9-cis-retinal + H+ + NADPH  (cytosol)
   Genes: RDH11 or RDH8 or RDH12 or RDH13 or RDH14
   Evidence: PMID 12226107, 12372410, 12435598, 1503811, 15258582, 15322982

5. glutathione transferase (9-cis-retinal), EC 2.5.1.18
   9-cis-retinal + H+ + NADPH + O2 → 4-OH-retinal + H2O + NADP+  (cytosol)
   Evidence: PMID 9647871

6. glutathione transferase (11-cis-retinal), EC 2.5.1.18
   11-cis-retinal + H+ + NADPH + O2 → 4-OH-9-cis-retinal + H2O + NADP+  (cytosol)
   Evidence: PMID 9647871

7. Glucuronosyltransferase, EC 2.4.1.17
   UDP-glucuronate + Rac-5,6-Epoxy-Retinoate → rac-5,6-epoxy-retinoyl-beta-D-glucuronide + UDP  (cytosol)
   Genes: UGT1A1
   Evidence: PMID 10702251

8. prostaglandin-endoperoxide synthase (Vitamin A2), EC 1.14.99.1
   H2O + 2 NAD+ + Vitamin A2 ⇌ 3 H+ + 2 NADH + All-Trans-3,4-Didehydroretinoate  (cytosol)
   Evidence: PMID 9647871

9. catechol O-methyltransferase (13,14-Epoxy-Retinol), EC 2.1.1.6
   13,14-Epoxy-Retinol ⇌ 14-Hydroxy-4,14-Retro-Retinol  (cytosol)
   Evidence: PMID 9647871

10. 13,14-Epoxy-Retinol hydrolysis
   H2O + 13,14-Epoxy-Retinol ⇌ 13,14-Dihydroxy-Retinol  (cytosol)
   Evidence: PMID 7642543

Genes: LRAT, RDH11, RDH8, RDH12, RDH13, RDH14, UGT1A1

Subsystem: Vitamin A metabolism